One subsystem of Model Exported from COBRA Toolbox (hongzhonglu/yeast_GEM_multi_omics_analysis), a genome-scale metabolic model of Saccharomyces cerevisiae S288C: 15 reactions and 21 genes.

- acetyl-CoA + H2O + oxaloacetate -> citrate + coenzyme A + H+ in the cytoplasm. citrate synthase, peroxisomal, encoded by CIT2 [YCR005C].
- citrate <-> cis-aconitate + H2O in the cytoplasm. citrate to cis-aconitate(3-), cytoplasmic, encoded by ACO1 [YLR304C].
- cis-aconitate + H2O <-> isocitrate in the cytoplasm. cis-aconitate(3-) to isocitrate, encoded by ACO1 [YLR304C].
- fumarate + H2O <-> (S)-malate in the cytoplasm. fumarase, cytoplasmic, encoded by FUM1 [YPL262W].
- (S)-malate + NAD <-> H+ + NADH + oxaloacetate in the cytoplasm. malate dehydrogenase, cytoplasmic, encoded by MDH2 [YOL126C].
- (S)-malate + NAD <-> H+ + NADH + oxaloacetate in the cytoplasm. malate dehydrogenase, encoded by MDH1 [YKL085W].
- acetyl-CoA + H2O + oxaloacetate -> citrate + coenzyme A + H+ in the cytoplasm. citrate synthase, encoded by CIT1 [YNR001C] or CIT3 [YPR001W].
- citrate <-> cis-aconitate + H2O in the cytoplasm. citrate to cis-aconitate(3-), encoded by ACO1 [YLR304C].
- cis-aconitate + H2O <-> isocitrate in the cytoplasm. cis-aconitate(3-) to isocitrate, encoded by ACO1 [YLR304C].
- isocitrate + NAD -> 2-oxoglutarate + carbon dioxide + NADH in the cytoplasm. isocitrate dehydrogenase (NAD+), encoded by IDH1 [YNL037C] and IDH2 [YOR136W].
- 2-oxoglutarate + H+ + lipoamide -> carbon dioxide + S(8)-succinyldihydrolipoamide in the cytoplasm. oxoglutarate dehydrogenase (lipoamide), encoded by (KGD2 [YDR148C] and LPD1 [YFL018C] and KGD1 [YIL125W] and KGD4 [YFR049W]) or (KGD2 [YDR148C] and LPD1 [YFL018C] and KGD1 [YIL125W]).
- coenzyme A + S(8)-succinyldihydrolipoamide -> dihydrolipoamide + succinyl-CoA in the cytoplasm. oxoglutarate dehydrogenase (dihydrolipoamide S-succinyltransferase), encoded by (KGD2 [YDR148C] and LPD1 [YFL018C] and KGD1 [YIL125W] and KGD4 [YFR049W]) or (KGD2 [YDR148C] and LPD1 [YFL018C] and KGD1 [YIL125W]).
- isocitrate + NADP(+) -> 2-oxoglutarate + carbon dioxide + NADPH in the cytoplasm. isocitrate dehydrogenase, encoded by IDP1 [YDL066W].
- FADH2 + fumarate <-> FAD + H+ + succinate in the cytoplasm. fumarate reductase, encoded by FRD1 [YEL047C]. model.S(606,350) curated (PR #222)
- succinate + ubiquinone-6 <-> fumarate + ubiquinol-6 in the cytoplasm. succinate dehydrogenase (ubiquinone-6), encoded by (SDH4 [YDR178W] and SDH9 [YJL045W] and SDH3 [YKL141W] and SDH2 [YLL041C]) or (SDH4 [YDR178W] and SDH3 [YKL141W] and SDH1 [YKL148C] and SDH2 [YLL041C]) or (SHH4 [YLR164W] and SDH9 [YJL045W] and SDH3 [YKL141W] and SDH2 [YLL041C]).

Genes: ACO1, CIT1, CIT3, CIT2, FUM1, FRD1, IDH1, IDH2, MDH1, MDH2, KGD2, LPD1, KGD1, KGD4, SDH4, SDH9, SDH3, SDH2, SDH1, SHH4, IDP1

Subsystem: Citrate cycle (TCA cycle)